A KEGG organism pathway
Organism: Hydrogenophaga sp. ANAO-22 (Prokaryotes > Bacteria > Betaproteobacteria > Hydrogenophaga)
Derived from the reference map by orthology, which does not show that the pathway is active here.

Reaction sequence 1:
Step 1: 3-Phospho-D-glycerate => 3-Phosphonooxypyruvate. 3-Phospho-D-glycerate + NAD+ <=> 3-Phosphonooxypyruvate + NADH + H+ (R01513, EC 1.1.1.95). Catalysed by D-3-phosphoglycerate dehydrogenase / 2-oxoglutarate reductase: ABSY19_00680, ABSY19_02255, ABSY19_06915, serA (ABSY19_07105), ABSY19_10130, ABSY19_27705.
Step 2: 3-Phosphonooxypyruvate => O-Phospho-L-serine. O-Phospho-L-serine + 2-Oxoglutarate <=> 3-Phosphonooxypyruvate + L-Glutamate (R04173, EC 2.6.1.52). Catalysed by phosphoserine aminotransferase: serC (ABSY19_03505).
Step 3: O-Phospho-L-serine => L-Serine. O-Phospho-L-serine + H2O <=> L-Serine + Orthophosphate (R00582, EC 3.1.3.3). Catalysed by phosphoserine phosphatase: serB (ABSY19_01805).

Reaction sequence 2 (genes listed for only part of it):
Step 1: Glycine => L-Serine. 5,10-Methylenetetrahydrofolate + Glycine + H2O <=> Tetrahydrofolate + L-Serine (R00945, EC 2.1.2.1). Catalysed by glycine hydroxymethyltransferase: glyA (ABSY19_02795).
Step 2: L-Serine => Hydroxypyruvate. L-Serine + Glyoxylate <=> Hydroxypyruvate + Glycine (R00588, EC 2.6.1.45). Catalysed by alanine-glyoxylate transaminase / serine-glyoxylate transaminase / serine-pyruvate transaminase: ABSY19_17105.
Step 3: Hydroxypyruvate => D-Glycerate. Reaction R01388. No gene is listed for this step.
Step 4: D-Glycerate => 2-Phospho-D-glycerate. D-Glycerate + ATP <=> 2-Phospho-D-glycerate + ADP (R08572, EC 2.7.1.165). Catalysed by glycerate 2-kinase: ABSY19_07135.
Step 5: 2-Phospho-D-glycerate <=> Phosphoenolpyruvate. 2-Phospho-D-glycerate <=> Phosphoenolpyruvate + H2O (R00658, EC 4.2.1.11). Catalysed by enolase 1/2/3: eno (ABSY19_04065).
Step 6: Phosphoenolpyruvate => Oxaloacetate. Orthophosphate + Oxaloacetate <=> H2O + Phosphoenolpyruvate + CO2 (R00345, EC 4.1.1.31). Catalysed by phosphoenolpyruvate carboxylase: ppc (ABSY19_07275).
Step 7: Oxaloacetate => (S)-Malate. (S)-Malate + NAD+ <=> Oxaloacetate + NADH + H+ (R00342, EC 1.1.1.37). Catalysed by malate dehydrogenase: ABSY19_22245.
Step 8: (S)-Malate => L-Malyl-CoA. Reaction R01256. No gene is listed for this step.
Step 9: L-Malyl-CoA => Glyoxylate. Reaction R00473. No gene is listed for this step.
Step 10: Glyoxylate => Glycine. Reaction R00588 (ABSY19_17105), as in step 2 of reaction sequence 2.

Reaction sequence 3 (genes listed for only part of it):
Step 1: Formaldehyde => Glycerone. Reaction R01440. No gene is listed for this step.
Step 2: Glycerone => Glycerone phosphate. Reaction R01011. No gene is listed for this step.
Step 3: Glycerone phosphate <=> D-Fructose 1,6-bisphosphate. D-Fructose 1,6-bisphosphate <=> Glycerone phosphate + D-Glyceraldehyde 3-phosphate (R01068, EC 4.1.2.13). Catalysed by fructose-bisphosphate aldolase, class II: fba (ABSY19_16750).
Step 4: D-Fructose 1,6-bisphosphate => D-Fructose 6-phosphate. D-Fructose 1,6-bisphosphate + H2O <=> D-Fructose 6-phosphate + Orthophosphate (R00762, EC 3.1.3.11). Catalysed by fructose-1,6-bisphosphatase I: ABSY19_06465.

Further reactions:
* Acetate <=> Acetyl phosphate. ATP + Acetate <=> ADP + Acetyl phosphate (R00315, EC 2.7.2.1). Catalysed by acetate kinase: ABSY19_00655.
* Acetate <=> Acetyl-CoA. ATP + Acetate + CoA <=> AMP + Diphosphate + Acetyl-CoA (R00235, EC 6.2.1.1). Catalysed by acetyl-CoA synthetase: ABSY19_00545, ABSY19_06440, ABSY19_20990, acs (ABSY19_26415).
* (2R)-3-Sulfolactate => 3-Sulfopyruvate. (2R)-3-Sulfolactate + NAD+ <=> 3-Sulfopyruvate + NADH + H+ (R07136, EC 1.1.1.37). Catalysed by malate dehydrogenase: ABSY19_22245.
* L-Serine => 5,10-Methylenetetrahydromethanopterin. L-Serine + 5,6,7,8-Tetrahydromethanopterin <=> 5,10-Methylenetetrahydromethanopterin + Glycine + H2O (R09099, EC 2.1.2.1). Catalysed by glycine hydroxymethyltransferase: glyA.
* 2-Phospho-D-glycerate <=> 3-Phospho-D-glycerate (R01518, EC 5.4.2.11). Catalysed by 2,3-bisphosphoglycerate-dependent phosphoglycerate mutase: gpmA (ABSY19_08235); 2,3-bisphosphoglycerate-dependent phosphoglycerate mutase: ABSY19_10520.
* Formate => CO2. Formate + NAD+ <=> H+ + CO2 + NADH (R00519, EC 1.17.1.9). Catalysed by formate dehydrogenase major subunit: fdnG (ABSY19_04045), ABSY19_08070, ABSY19_10760; formate dehydrogenase iron-sulfur subunit: fdxH (ABSY19_04040), fdh3B (ABSY19_08065); formate dehydrogenase subunit gamma: ABSY19_04035, ABSY19_08055; formate dehydrogenase beta subunit: ABSY19_10765.
* Pyruvate => Phosphoenolpyruvate. ATP + Pyruvate + H2O <=> AMP + Phosphoenolpyruvate + Orthophosphate (R00199, EC 2.7.9.2). Catalysed by pyruvate, water dikinase: ppsA (ABSY19_25235).
* S-(Hydroxymethyl)glutathione => S-Formylglutathione. S-(Hydroxymethyl)glutathione + NAD+ <=> S-Formylglutathione + NADH + H+ (R06983, EC 1.1.1.284). Catalysed by S-(hydroxymethyl)glutathione dehydrogenase / alcohol dehydrogenase: ABSY19_05795, ABSY19_10440, ABSY19_21980.
* S-Formylglutathione => Formate. S-Formylglutathione + H2O <=> Formate + Glutathione (R00527, EC 3.1.2.12). Catalysed by S-formylglutathione hydrolase: fghA (ABSY19_21985).

Name of this pathway: Methane metabolism - Hydrogenophaga sp. ANAO-22
KEGG pathway hyda00680
Class: Metabolism > Energy metabolism

Methane is metabolized principally by methanotrophs and methanogens in the global carbon cycle. Methanotrophs consume methane as the only source of carbon, while methanogens produce methane as a metabolic byproduct. Methylotrophs, which are microorganisms that can obtain energy for growth by oxidizing one-carbon compounds, such as methanol and methane, are situated between methanotrophs and methanogens. Methanogens can obtain energy for growth by converting a limited number of substrates to methane under anaerobic conditions. Three types of methanogenic pathways are known: CO2 to methane, methanol to methane, and acetate to methane. Methanogens use 2-mercaptoethanesulfonate (CoM; coenzyme M) as the terminal methyl carrier in methanogenesis and have four enzymes for CoM biosynthesis. Coenzyme B-Coenzyme M heterodisulfide reductase (Hdr), requiring for the final reaction steps of methanogenic pathway, is divided into two types: cytoplasmic HdrABC in most methanogens and membrane-bound HdrED in Methanosarcina species. In methanotrophs and methyltrophs methane is oxidized to form formaldehyde, which is at the diverging point for further oxidation to CO2 for energy source and assimilation for biosynthesis. There are three pathways that convert formaldehyde to C2 or C3 compounds: serine pathway, ribulose monophosphate pathway, and xylulose monophosphate pathway. The first two pathways are found in prokaryotes and the third is found in yeast. As a special case of methylotrophs, various amines can be used as carbon sources in trimethylamine metabolism.

Modules complete in this genome:
* Serine biosynthesis, glycerate-3P => serine (M00020)
